SRR22360833_bin.26 (ParkinsonLab/Chicken_microbiome): heterolactic fermentation
Organism: an organism or community that the file does not name
30 reactions and 8 genes.
The model file names no subsystems; reactions are grouped by the subsystem or pathway that their identifiers have in BiGG, VMH, KEGG or MetaCyc, so a group may be only a fragment of its pathway.

- H+ + ADP + Phosphoenolpyruvate → ATP + Pyruvate in the cytosol. ATP:pyruvate 2-O-phosphotransferase (EC 2.7.1.40), encoded by k141_150553_3660_5057.
- Phosphate + Acetyl-CoA ⇌ CoA + Acetylphosphate in the cytosol. acetyl-CoA:phosphate acetyltransferase (EC 2.3.1.8), encoded by k141_131237_8263_9183.
- H+ + Phosphoenolpyruvate + GDP → Pyruvate + GTP in the cytosol. GTP:pyruvate 2-O-phosphotransferase (EC 2.7.1.40), encoded by k141_150553_3660_5057.
- H+ + Phosphoenolpyruvate + CDP → Pyruvate + CTP in the cytosol. CTP:pyruvate 2-O-phosphotransferase (EC 2.7.1.40), encoded by k141_150553_3660_5057.
- H+ + Phosphoenolpyruvate + UDP → Pyruvate + UTP in the cytosol. UTP:pyruvate 2-O-phosphotransferase (EC 2.7.1.40), encoded by k141_150553_3660_5057.
- H+ + Phosphoenolpyruvate + IDP → Pyruvate + ITP in the cytosol. ITP:pyruvate 2-O-phosphotransferase (EC 2.7.1.40), encoded by k141_150553_3660_5057.
- NAD + Ethanol ⇌ H+ + Acetaldehyde + NADH in the cytosol. Ethanol:NAD+ oxidoreductase (EC 1.1.1.1), encoded by k141_3492_15223_16197.
- NAD + Glycerol ⇌ H+ + NADH + D-Glyceraldehyde in the cytosol. Glycerol:NAD+ oxidoreductase (EC 1.1.1.21, 1.1.1.139), encoded by k141_3492_15223_16197 or k141_45824_4947_4153.
- H+ + Phosphoenolpyruvate + dADP → Pyruvate + dATP in the cytosol. dATP:pyruvate 2-O-phosphotransferase (EC 2.7.1.40), encoded by k141_150553_3660_5057.
- 2-Phospho-D-glycerate ⇌ 3-Phosphoglycerate in the cytosol. 2-Phospho-D-glycerate 2,3-phosphomutase (EC 5.4.2.12), encoded by k141_12937_2271_3743.
- ATP + 3-Phosphoglycerate ⇌ ADP + 1,3-Bisphospho-D-glycerate in the cytosol. ATP:3-phospho-D-glycerate 1-phosphotransferase (EC 2.7.2.3), encoded by k141_184834_10118_11290.
- Phosphate + NAD + Glyceraldehyde3-phosphate ⇌ H+ + NADH + 1,3-Bisphospho-D-glycerate in the cytosol. D-Glyceraldehyde-3-phosphate:NAD+ oxidoreductase(phosphorylating) (EC 1.2.1.12), encoded by k141_9539_4759_3752.
- Phosphate + D-Xylulose5-phosphate → H2O + Acetylphosphate + Glyceraldehyde3-phosphate in the cytosol. D-Xylulose 5-phosphate D-glyceraldehyde-3-phosphate-lyase (adding phosphate; acetyl-phosphate-forming) (EC 4.1.2.9), encoded by k141_150687_8956_7031.
- H+ + Phosphoenolpyruvate + dGDP → Pyruvate + dGTP in the cytosol. dGTP:pyruvate 2-O-phosphotransferase (EC 2.7.1.40), encoded by k141_150553_3660_5057.
- NAD + Retinol ⇌ H+ + NADH + Retinal in the cytosol. Retinol:NAD+ oxidoreductase (EC 1.1.1.1), encoded by k141_3492_15223_16197.
- H+ + Phosphoenolpyruvate + NDP → Pyruvate + NTP in the cytosol. NTP:pyruvate O2-phosphotransferase (EC 2.7.1.40), encoded by k141_150553_3660_5057.
- H+ + NADH + Propanal ⇌ NAD + Optal in the cytosol. Propane-1,3-diol:NAD+ 1-oxidoreductase (EC 1.1.1.1), encoded by k141_3492_15223_16197.
- NAD + 2-phenylethanol ⇌ H+ + NADH + alpha-Tolualdehyde in the cytosol. Phenylethylalcohol:NAD+ oxidoreductase (EC 1.1.1.1), encoded by k141_3492_15223_16197.
- NAD + Tyrosol ⇌ H+ + NADH + 4-Hydroxyphenylacetaldehyde in the cytosol. 4-Hydroxyphenylethanol:NAD+ oxidoreductase (EC 1.1.1.1), encoded by k141_3492_15223_16197.
- NAD + 5beta-Cholestane-3alpha,7alpha,26-triol ⇌ H+ + NADH + 3alpha,7alpha-Dihydroxy-5beta-cholestan-26-al in the cytosol. rxn03282 (EC 1.1.1.1), encoded by k141_3492_15223_16197.
- NAD + 3,4-Dihydroxyphenylethyleneglycol ⇌ H+ + NADH + 3,4-Dihydroxymandelaldehyde in the cytosol. 3,4-Dihydroxyphenylethyleneglycol:NAD+ oxidoreductase (EC 1.1.1.1), encoded by k141_3492_15223_16197.
- NAD + Isoamyl alcohol ⇌ H+ + NADH + 3-Methylbutanal in the cytosol. 3-Methylbutanol:NAD(P) oxidoreductase (EC 1.1.1.1), encoded by k141_3492_15223_16197.
- NAD + 1-Naphthalenemethanol ⇌ H+ + NADH + 1-Naphthaldehyde in the cytosol. 1-hydroxymethylnaphthalene:NAD+ oxidoreductase (EC 1.1.1.1), encoded by k141_3492_15223_16197.
- NAD + (2-Naphthyl)methanol ⇌ H+ + NADH + 2-Naphthaldehyde in the cytosol. (2-naphthyl)methanol:NAD+ oxidoreductase (EC 1.1.1.1), encoded by k141_3492_15223_16197.
- H+ + NADH + Chloral hydrate → H2O + NAD + Trichloroethanol in the cytosol. Trichloroethanol:NAD+ oxidoreductase (EC 1.1.1.1), encoded by k141_3492_15223_16197.
- H+ + NADH + Aldophosphamide ⇌ NAD + Alcophosphamide in the cytosol. alcophosphamide:NAD+ oxidoreductase (EC 1.1.1.1), encoded by k141_3492_15223_16197.
- NAD + 2-Phenyl-1,3-propanediol monocarbamate ⇌ H+ + NADH + 3-Carbamoyl-2-phenylpropionaldehyde in the cytosol. 2-phenyl-1,3-propanediol monocarbamate:NAD+ oxidoreductase (EC 1.1.1.1), encoded by k141_3492_15223_16197.
- NAD + 4-Hydroxy-5-phenyltetrahydro-1,3-oxazin-2-one ⇌ H+ + NADH + 5-Phenyl-1,3-oxazinane-2,4-dione in the cytosol. 4-hydroxy-5-phenyltetrahydro-1,3-oxazin-2-one:NAD+ oxidoreductase (EC 1.1.1.1), encoded by k141_3492_15223_16197.
- NAD + trans-3-Chloro-2-propene-1-ol ⇌ H+ + NADH + 3-Chloroallyl aldehyde in the cytosol. trans-3-Chloro-2-propene-1-ol:NAD+ oxidoreductase (EC 1.1.1.1), encoded by k141_3492_15223_16197.
- NAD + cis-3-Chloro-2-propene-1-ol ⇌ H+ + NADH + cis-3-Chloroallyl aldehyde in the cytosol. cis-3-Chloro-2-propene-1-ol:NAD+ oxidoreductase (EC 1.1.1.1), encoded by k141_3492_15223_16197.